Sphingolipid metabolism in Gardnerella vaginalis
Subsystem of 2702.173 (emmamglass/bacterialvaginosis_interactions), a genome-scale metabolic model of Gardnerella vaginalis. It holds 3 reactions and 2 genes.
The model file names no subsystems; reactions are grouped by the subsystem or pathway that their identifiers have in BiGG, VMH, KEGG or MetaCyc, so a group may be only a fragment of its pathway.
The model names genes by KEGG entries, such as vir:X953_15095. These are probably homologs, not this organism's own genes.

1. Sulfatide sulfohydrolase (rxn06798_c), EC 3.1.6.1, 3.1.6.8
   Sulfatide + H2O ⇌ Cerebroside + Sulfate + H+  (cytosol)
   Genes: vir:X953_15095

2. R06099 (rxn15402_c), EC 3.2.1.23
   LacCer + H2O ⇌ alpha-D-Galactose + Glucocerebroside  (cytosol)
   Genes: bbf:BBB_0459

3. Palmitoyl-CoA:L-serine C-palmitoyltransferase (decarboxylating) (rxn00948_c), EC 2.3.1.50
   L-Serine + H+ + Palmitoyl-CoA ⇌ 3-Dehydrosphinganine + CoA + CO2  (cytosol)

Genes: vir:X953_15095, bbf:BBB_0459